A KEGG organism pathway
Organism: Paenibacillus sp. IHBB 10380 (Prokaryotes > Bacteria > Bacilli > Paenibacillus)
The steps and any description are KEGG's general ones. This genome's genes are matched to them by orthology.

## Reaction sequence 1
(1) Pyruvate + Thiamin diphosphate => 2-(alpha-Hydroxyethyl)thiamine diphosphate. Pyruvate + Thiamin diphosphate <=> 2-(alpha-Hydroxyethyl)thiamine diphosphate + CO2 (R00014, EC 1.2.4.1). Catalysed by pyruvate dehydrogenase E1 component subunit alpha: UB51_07355; pyruvate dehydrogenase E1 component subunit beta: UB51_07360.
(2) 2-(alpha-Hydroxyethyl)thiamine diphosphate + Enzyme N6-(lipoyl)lysine <=> [Dihydrolipoyllysine-residue acetyltransferase] S-acetyldihydrolipoyllysine + Thiamin diphosphate (R03270, EC 1.2.4.1). Catalysed by pyruvate dehydrogenase E1 component subunit alpha: UB51_07355; pyruvate dehydrogenase E1 component subunit beta: UB51_07360.
(3) [Dihydrolipoyllysine-residue acetyltransferase] S-acetyldihydrolipoyllysine <=> Acetyl-CoA + Enzyme N6-(dihydrolipoyl)lysine. Acetyl-CoA + Enzyme N6-(dihydrolipoyl)lysine <=> CoA + [Dihydrolipoyllysine-residue acetyltransferase] S-acetyldihydrolipoyllysine (R02569, EC 2.3.1.12). Catalysed by pyruvate dehydrogenase E2 component (dihydrolipoyllysine-residue acetyltransferase): UB51_07365.
  Alternative to steps 1-3: Pyruvate => Acetyl-CoA. Pyruvate + CoA + NAD+ <=> Acetyl-CoA + CO2 + NADH + H+ (R00209, EC 1.2.1.104). Catalysed by pyruvate dehydrogenase E1 component subunit alpha: UB51_07355; pyruvate dehydrogenase E1 component subunit beta: UB51_07360; dihydrolipoyl dehydrogenase: UB51_05025, UB51_15000, UB51_07370; pyruvate dehydrogenase E2 component (dihydrolipoyllysine-residue acetyltransferase): UB51_07365. Alternatively: 2 Reduced ferredoxin + Acetyl-CoA + CO2 + 2 H+ <=> 2 Oxidized ferredoxin + Pyruvate + CoA (R01196, EC 1.2.7.1). Catalysed by pyruvate ferredoxin oxidoreductase alpha subunit: UB51_12175; pyruvate ferredoxin oxidoreductase gamma subunit: UB51_12180.
(4) Enzyme N6-(dihydrolipoyl)lysine <=> Enzyme N6-(lipoyl)lysine. Enzyme N6-(dihydrolipoyl)lysine + NAD+ <=> Enzyme N6-(lipoyl)lysine + NADH + H+ (R07618, EC 1.8.1.4). Catalysed by dihydrolipoyl dehydrogenase: UB51_05025, UB51_15000, UB51_07370.

## Reaction sequence 2
(1) Acetyl-CoA <=> Acetyl phosphate. Acetyl-CoA + Orthophosphate <=> CoA + Acetyl phosphate (R00230, EC 2.3.1.8). Catalysed by putative phosphotransacetylase: UB51_12225, UB51_11215.
(2) Acetyl phosphate <=> Acetate. ATP + Acetate <=> ADP + Acetyl phosphate (R00315, EC 2.7.2.1). Catalysed by acetate kinase: UB51_05720.

## Reaction sequence 3
(1) Phosphoenolpyruvate + CO2 => Oxaloacetate. Orthophosphate + Oxaloacetate <=> H2O + Phosphoenolpyruvate + CO2 (R00345, EC 4.1.1.31). Catalysed by phosphoenolpyruvate carboxylase: UB51_19275.
(2) Oxaloacetate <=> (S)-Malate. (S)-Malate + NAD+ <=> Oxaloacetate + NADH + H+ (R00342, EC 1.1.1.37). Catalysed by malate dehydrogenase: UB51_15160.

## Further reactions
  Phosphoenolpyruvate => Pyruvate. ATP + Pyruvate <=> ADP + Phosphoenolpyruvate (R00200, EC 2.7.1.40). Catalysed by pyruvate kinase: UB51_18810, UB51_15185.
  Acetyl phosphate => Acetate. Acetyl phosphate + H2O <=> Acetate + Orthophosphate (R00317, EC 3.6.1.7). Catalysed by acylphosphatase: UB51_11540.
  Acetyl-CoA + Formate <=> Pyruvate. Acetyl-CoA + Formate <=> CoA + Pyruvate (R00212, EC 2.3.1.54). Catalysed by formate C-acetyltransferase: UB51_04755.
  Acetate <=> Acetyl adenylate. ATP + Acetate <=> Diphosphate + Acetyl adenylate (R00316, EC 6.2.1.1). Catalysed by acetyl-CoA synthetase: UB51_07865, UB51_04260.
  Acetyl adenylate <=> Acetyl-CoA. Acetyl adenylate + CoA <=> AMP + Acetyl-CoA (R00236, EC 6.2.1.1). Catalysed by acetyl-CoA synthetase: UB51_07865, UB51_04260.
  (S)-Malate <=> Pyruvate. (S)-Malate + NAD+ <=> Pyruvate + CO2 + NADH + H+ (R00214, EC 1.1.1.38). Catalysed by malate dehydrogenase (oxaloacetate-decarboxylating): UB51_21365.
  Acetyl-CoA => Malonyl-CoA. ATP + Acetyl-CoA + HCO3- <=> ADP + Orthophosphate + Malonyl-CoA (R00742, EC 6.4.1.2). Catalysed by acetyl-CoA carboxylase, biotin carboxylase subunit: UB51_04905; acetyl-CoA carboxylase carboxyl transferase subunit alpha: UB51_15190; acetyl-CoA carboxylase carboxyl transferase subunit beta: UB51_15195; acetyl-CoA carboxylase biotin carboxyl carrier protein: UB51_04900.
  Acetyl-CoA => alpha-Isopropylmalate. alpha-Isopropylmalate + CoA <=> Acetyl-CoA + 3-Methyl-2-oxobutanoic acid + H2O (R01213, EC 2.3.3.13). Catalysed by 2-isopropylmalate synthase: UB51_17795, UB51_15835, UB51_14150.
  Phosphoenolpyruvate => Pyruvate. Nucleoside triphosphate + Pyruvate <=> NDP + Phosphoenolpyruvate (R02320, EC 2.7.1.40). Catalysed by pyruvate kinase: UB51_18810, UB51_15185.
  (S)-Malate <=> Fumarate. (S)-Malate <=> Fumarate + H2O (R01082, EC 4.2.1.2). Catalysed by fumarate hydratase, class II: UB51_20735.
  (S)-Lactate <=> Pyruvate. (S)-Lactate + NAD+ <=> Pyruvate + NADH + H+ (R00703, EC 1.1.1.27). Catalysed by L-lactate dehydrogenase: ldh (UB51_21770), ldh (UB51_24030), UB51_01470.
  Acetaldehyde <=> Acetyl-CoA. Acetaldehyde + CoA + NAD+ <=> Acetyl-CoA + NADH + H+ (R00228, EC 1.2.1.10). Catalysed by acetaldehyde dehydrogenase / alcohol dehydrogenase: UB51_04750.
  Acetaldehyde <=> Acetate. Acetaldehyde + NAD+ + H2O <=> Acetate + NADH + H+ (R00710, EC 1.2.1.3). Catalysed by aldehyde dehydrogenase (NAD+): UB51_20665.
  Ethanol <=> Acetaldehyde. Ethanol + NAD+ <=> Acetaldehyde + NADH + H+ (R00754, EC 1.1.1.1). Catalysed by acetaldehyde dehydrogenase / alcohol dehydrogenase: UB51_04750.
  (R)-S-Lactoylglutathione => (R)-Lactate. (R)-S-Lactoylglutathione + H2O <=> Glutathione + (R)-Lactate (R01736, EC 3.1.2.6). Catalysed by hydroxyacylglutathione hydrolase: UB51_18525.
  Methylglyoxal <=> (S)-Lactaldehyde. (S)-Lactaldehyde + NADP+ <=> Methylglyoxal + NADPH + H+ (R02260, EC 1.1.1.283). Catalysed by methylglyoxal/glyoxal reductase: UB51_19025.
  (R)-S-Lactoylglutathione <=> Methylglyoxal. (R)-S-Lactoylglutathione <=> Glutathione + Methylglyoxal (R02530, EC 4.4.1.5). Catalysed by lactoylglutathione lyase: UB51_11560, UB51_07885.

## Compounds on the reference map, across all species
Pyruvate; Acetyl-CoA; Acetate; Oxaloacetate; Succinate; Formate; Thiamin diphosphate; Phosphoenolpyruvate; Malonyl-CoA; Acetaldehyde; Fumarate; (S)-Malate; (S)-Lactate; Acetyl phosphate; (R)-Lactate; Acetoacetyl-CoA; (S)-Lactaldehyde; Ethanol; Methylglyoxal; (R)-Lactaldehyde; (R)-2-Hydroxybutane-1,2,4-tricarboxylate; (R)-2-Ethylmalate; alpha-Isopropylmalate; Acetylenedicarboxylate; (R)-S-Lactoylglutathione; 2-Hydroxyethylenedicarboxylate; 2-(alpha-Hydroxyethyl)thiamine diphosphate; Acetyl adenylate; 2-Propylmalate; Enzyme N6-(lipoyl)lysine; Enzyme N6-(dihydrolipoyl)lysine; [Dihydrolipoyllysine-residue acetyltransferase] S-acetyldihydrolipoyllysine

This pathway is Pyruvate metabolism - Paenibacillus sp. IHBB 10380.
KEGG pathway pih00620
Class: Metabolism > Carbohydrate metabolism

## Modules complete in this genome
  Phosphate acetyltransferase-acetate kinase pathway, acetyl-CoA => acetate (M00579)
  CAM (Crassulacean acid metabolism), dark (M00168)
  Pyruvate oxidation, pyruvate => acetyl-CoA (M00307)

## Related pathways
  Glycolysis / Gluconeogenesis; Citrate cycle (TCA cycle); Fatty acid biosynthesis; Alanine, aspartate and glutamate metabolism; Glycine, serine and threonine metabolism; Valine, leucine and isoleucine biosynthesis; Lysine biosynthesis; Glyoxylate and dicarboxylate metabolism; Propanoate metabolism; Butanoate metabolism; Nicotinate and nicotinamide metabolism
